D-Arginine and D-ornithine metabolism in an organism or community that the file does not name
Subsystem of NL_bin_36_pep (JianfengLiu1/Biohydrogen_GEMs_iMeta), a genome-scale metabolic model of an organism or community that the file does not name. It holds 4 reactions and 5 genes.
The model file names no subsystems; reactions are grouped by the subsystem or pathway that their identifiers have in BiGG, VMH, KEGG or MetaCyc, so a group may be only a fragment of its pathway.

reaction | equation | compartment | EC | gene rule | PMID
ORNR | Ornithine => D-Ornithine | cytosol | - | NL_bin_36_GM000479 | -
O45AM | D-Ornithine => (2R,4S)-2,4-diaminopentanoate + H+ | cytosol | - | NL_bin_36_GM000069 and NL_bin_36_GM001381 | -
DOP1 | (2R,4S)-2,4-diaminopentanoate + H2O + NADP+ => 2-amino-4-oxopentanoate + NADPH + Ammonium | cytosol | - | - | -
A24T | 2-amino-4-oxopentanoate + CoA => Acetyl-CoA + D-Alanine | cytosol | - | NL_bin_36_GM000067 and NL_bin_36_GM000068 | -